Model Exported from COBRA Toolbox (emilpaulitz/PCM): Lightreactions
Organism: an organism or community that the file does not name
7 reactions and 63 genes.

- H2O, water + Adenosine 5-triphosphate → Adenosine 5-diphosphate + Orthophosphate + H+, proton in the chloroplast. ATP phosphohydrolase (EC 3.6.1.5, 3.6.1.8, 3.6.1.15, 3.6.1.-, 7.1.2.2), encoded by At1g20020 and lcl_NC_016133.3_prot_XP_003575004.1_67.
- Adenosine 5-diphosphate [chloroplast] + Orthophosphate [chloroplast] + 4 H+, proton [thylakoidLumen] ⇌ H2O, water [chloroplast] + Adenosine 5-triphosphate [chloroplast] + 3 H+, proton [chloroplast]. ATPase_h (EC 3.6.3.14), encoded by (lcl_NC_011032.1_prot_YP_002000484.1_18 or lcl_NC_016135.3_prot_XP_024311306.1_3072) and AtCg00130 and lcl_NC_011032.1_prot_YP_002000482.1_16 and (lcl_NC_011032.1_prot_YP_002000481.1_15 or lcl_NC_016135.3_prot_XP_014751266.1_3071) and AtCg00470 and lcl_NC_011032.1_prot_YP_002000494.1_28.
- 2 H2O, water [chloroplast] + 4 H+, proton [chloroplast] + 4 Photon [chloroplast] + 2 Plastoquinone-9 [chloroplast] → O2, oxygen [chloroplast] + 2 Plastoquinol-9 [chloroplast] + 4 H+, proton [thylakoidLumen]. photosystem II (EC 1.10.3.9), encoded by (lcl_NC_011032.1_prot_YP_002000468.1_2 and AtCg00070 and lcl_NC_011032.1_prot_YP_002000472.1_6 and lcl_NC_011032.1_prot_YP_002000476.1_10 and lcl_NC_011032.1_prot_YP_002000473.1_7 and lcl_NC_011032.1_prot_YP_002000474.1_8 and lcl_NC_011032.1_prot_YP_002000475.1_9 and lcl_NC_011032.1_prot_YP_002000500.1_34 and lcl_NC_011032.1_prot_YP_002000501.1_35 and lcl_NC_011032.1_prot_YP_002000502.1_36 and lcl_NC_011032.1_prot_YP_002000503.1_37 and lcl_NC_011032.1_prot_YP_002000511.1_45 and lcl_NC_011032.1_prot_YP_002000512.1_46 and lcl_NC_011032.1_prot_YP_002000513.1_47 and lcl_NC_011032.1_prot_YP_002000514.1_48 and At1g06680 and lcl_NC_016132.3_prot_XP_003564708.1_7583 and At1g67740 and At1g79040 and At2g06520 and At2g30570 and At3g21055 and At3g50820 and At4g05180) or (lcl_NC_011032.1_prot_YP_002000468.1_2 and AtCg00070 and lcl_NC_011032.1_prot_YP_002000472.1_6 and lcl_NC_011032.1_prot_YP_002000476.1_10 and lcl_NC_011032.1_prot_YP_002000473.1_7 and lcl_NC_011032.1_prot_YP_002000474.1_8 and lcl_NC_011032.1_prot_YP_002000475.1_9 and lcl_NC_011032.1_prot_YP_002000500.1_34 and lcl_NC_011032.1_prot_YP_002000501.1_35 and lcl_NC_011032.1_prot_YP_002000502.1_36 and lcl_NC_011032.1_prot_YP_002000503.1_37 and lcl_NC_011032.1_prot_YP_002000511.1_45 and lcl_NC_011032.1_prot_YP_002000512.1_46 and lcl_NC_011032.1_prot_YP_002000513.1_47 and lcl_NC_011032.1_prot_YP_002000514.1_48 and At1g06680 and lcl_NC_016132.3_prot_XP_003564708.1_7583 and At1g67740 and At1g79040 and At2g06520 and At2g30570 and At3g21055 and At3g50820 and At4g21280) or (lcl_NC_011032.1_prot_YP_002000468.1_2 and AtCg00070 and lcl_NC_011032.1_prot_YP_002000472.1_6 and lcl_NC_011032.1_prot_YP_002000476.1_10 and lcl_NC_011032.1_prot_YP_002000473.1_7 and lcl_NC_011032.1_prot_YP_002000474.1_8 and lcl_NC_011032.1_prot_YP_002000475.1_9 and lcl_NC_011032.1_prot_YP_002000500.1_34 and lcl_NC_011032.1_prot_YP_002000501.1_35 and lcl_NC_011032.1_prot_YP_002000502.1_36 and lcl_NC_011032.1_prot_YP_002000503.1_37 and lcl_NC_011032.1_prot_YP_002000511.1_45 and lcl_NC_011032.1_prot_YP_002000512.1_46 and lcl_NC_011032.1_prot_YP_002000513.1_47 and lcl_NC_011032.1_prot_YP_002000514.1_48 and At1g06680 and lcl_NC_016132.3_prot_XP_003564708.1_7583 and At1g67740 and At1g79040 and At2g06520 and At2g30570 and At3g21055 and At4g05180 and At5g66570) or (lcl_NC_011032.1_prot_YP_002000468.1_2 and AtCg00070 and lcl_NC_011032.1_prot_YP_002000472.1_6 and lcl_NC_011032.1_prot_YP_002000476.1_10 and lcl_NC_011032.1_prot_YP_002000473.1_7 and lcl_NC_011032.1_prot_YP_002000474.1_8 and lcl_NC_011032.1_prot_YP_002000475.1_9 and lcl_NC_011032.1_prot_YP_002000500.1_34 and lcl_NC_011032.1_prot_YP_002000501.1_35 and lcl_NC_011032.1_prot_YP_002000502.1_36 and lcl_NC_011032.1_prot_YP_002000503.1_37 and lcl_NC_011032.1_prot_YP_002000511.1_45 and lcl_NC_011032.1_prot_YP_002000512.1_46 and lcl_NC_011032.1_prot_YP_002000513.1_47 and lcl_NC_011032.1_prot_YP_002000514.1_48 and At1g06680 and lcl_NC_016132.3_prot_XP_003564708.1_7583 and At1g67740 and At1g79040 and At2g06520 and At2g30570 and At3g21055 and At4g21280 and At5g66570).
- 2 H+, proton [chloroplast] + 2 Oxidized plastocyanin [chloroplast] + Plastoquinol-9 [chloroplast] → 2 Reduced plastocyanin [chloroplast] + Plastoquinone-9 [chloroplast] + 4 H+, proton [thylakoidLumen]. Plastoquinol:oxidized-plastocyanin oxidoreductase (EC 7.1.1.6), no gene assigned.
- Oxidized ferredoxin + Photon + Reduced plastocyanin → Reduced ferredoxin + Oxidized plastocyanin in the chloroplast. photosystem I (EC 1.97.1.12), encoded by (lcl_NC_011032.1_prot_YP_002000486.1_20 and lcl_NC_011032.1_prot_YP_002000487.1_21 and lcl_NC_011032.1_prot_YP_002000496.1_30 and AtCg00630 and lcl_NC_011032.1_prot_YP_002000536.1_70 and At1g03130 and At1g08380 and At1g30380 and At1g31330 and At1g52230 and lcl_NC_016134.3_prot_XP_010238283.2_4408 and At2g20260 and At2g46820 and At4g12800 and At5g64040) or (lcl_NC_011032.1_prot_YP_002000486.1_20 and lcl_NC_011032.1_prot_YP_002000487.1_21 and lcl_NC_011032.1_prot_YP_002000496.1_30 and AtCg00630 and lcl_NC_011032.1_prot_YP_002000536.1_70 and At1g03130 and At1g08380 and At1g30380 and At1g31330 and lcl_NC_016134.3_prot_XP_010238283.2_4408 and At2g20260 and At2g46820 and At3g16140 and At4g12800 and At5g64040) or (lcl_NC_011032.1_prot_YP_002000486.1_20 and lcl_NC_011032.1_prot_YP_002000487.1_21 and lcl_NC_011032.1_prot_YP_002000496.1_30 and AtCg00630 and lcl_NC_011032.1_prot_YP_002000536.1_70 and At1g03130 and At1g08380 and At1g30380 and At1g31330 and At1g52230 and lcl_NC_016134.3_prot_XP_010238283.2_4408 and At2g46820 and At4g12800 and At4g28750 and At5g64040) or (lcl_NC_011032.1_prot_YP_002000486.1_20 and lcl_NC_011032.1_prot_YP_002000487.1_21 and lcl_NC_011032.1_prot_YP_002000496.1_30 and AtCg00630 and lcl_NC_011032.1_prot_YP_002000536.1_70 and At1g08380 and At1g30380 and At1g31330 and At1g52230 and lcl_NC_016134.3_prot_XP_010238283.2_4408 and At2g20260 and At2g46820 and At4g02770 and At4g12800 and At5g64040) or (lcl_NC_011032.1_prot_YP_002000486.1_20 and lcl_NC_011032.1_prot_YP_002000487.1_21 and lcl_NC_011032.1_prot_YP_002000496.1_30 and AtCg00630 and lcl_NC_011032.1_prot_YP_002000536.1_70 and At1g03130 and At1g08380 and At1g30380 and At1g31330 and lcl_NC_016134.3_prot_XP_010238283.2_4408 and At2g46820 and At3g16140 and At4g12800 and At4g28750 and At5g64040) or (lcl_NC_011032.1_prot_YP_002000486.1_20 and lcl_NC_011032.1_prot_YP_002000487.1_21 and lcl_NC_011032.1_prot_YP_002000496.1_30 and AtCg00630 and lcl_NC_011032.1_prot_YP_002000536.1_70 and At1g08380 and At1g30380 and At1g31330 and lcl_NC_016134.3_prot_XP_010238283.2_4408 and At2g20260 and At2g46820 and At3g16140 and At4g02770 and At4g12800 and At5g64040) or (lcl_NC_011032.1_prot_YP_002000486.1_20 and lcl_NC_011032.1_prot_YP_002000487.1_21 and lcl_NC_011032.1_prot_YP_002000496.1_30 and AtCg00630 and lcl_NC_011032.1_prot_YP_002000536.1_70 and At1g08380 and At1g30380 and At1g31330 and At1g52230 and lcl_NC_016134.3_prot_XP_010238283.2_4408 and At2g46820 and At4g02770 and At4g12800 and At4g28750 and At5g64040) or (lcl_NC_011032.1_prot_YP_002000486.1_20 and lcl_NC_011032.1_prot_YP_002000487.1_21 and lcl_NC_011032.1_prot_YP_002000496.1_30 and AtCg00630 and lcl_NC_011032.1_prot_YP_002000536.1_70 and At1g08380 and At1g30380 and At1g31330 and lcl_NC_016134.3_prot_XP_010238283.2_4408 and At2g46820 and At3g16140 and At4g02770 and At4g12800 and At4g28750 and At5g64040).
- NADP+ + H+, proton + 2 Reduced ferredoxin ⇌ NADPH + 2 Oxidized ferredoxin in the chloroplast. Ferredoxin:NADP+ oxidoreductase (EC 1.18.1.2), encoded by At1g20020 and lcl_NC_016133.3_prot_XP_003575004.1_67.
- 6 H+, proton [chloroplast] + 2 Reduced ferredoxin [chloroplast] + Plastoquinone-9 [chloroplast] → 2 Oxidized ferredoxin [chloroplast] + Plastoquinol-9 [chloroplast] + 4 H+, proton [thylakoidLumen]. ferredoxin---quinone oxidoreductase (H+-translocating); NDH-1L complex; 7.1.1.10 (EC 7.1.1.-), encoded by lcl_NC_011032.1_prot_YP_002000490.1_24 or lcl_NC_011032.1_prot_YP_002000491.1_25 or lcl_NC_011032.1_prot_YP_002000492.1_26 or lcl_NC_011032.1_prot_YP_002000529.1_63 or lcl_NC_011032.1_prot_YP_002000535.1_69 or lcl_NC_011032.1_prot_YP_002000541.1_75 or lcl_NC_011032.1_prot_YP_002000544.1_78 or lcl_NC_016132.3_prot_XP_003565117.1_8291 or lcl_NC_016132.3_prot_XP_003569145.1_5298.

Genes: At1g20020, lcl_NC_016133.3_prot_XP_003575004.1_67, lcl_NC_011032.1_prot_YP_002000484.1_18, lcl_NC_016135.3_prot_XP_024311306.1_3072, AtCg00130, lcl_NC_011032.1_prot_YP_002000482.1_16, lcl_NC_011032.1_prot_YP_002000481.1_15, lcl_NC_016135.3_prot_XP_014751266.1_3071, AtCg00470, lcl_NC_011032.1_prot_YP_002000494.1_28, lcl_NC_011032.1_prot_YP_002000486.1_20, lcl_NC_011032.1_prot_YP_002000487.1_21, lcl_NC_011032.1_prot_YP_002000496.1_30, AtCg00630, lcl_NC_011032.1_prot_YP_002000536.1_70, At1g03130, At1g08380, At1g30380, At1g31330, At1g52230, lcl_NC_016134.3_prot_XP_010238283.2_4408, At2g20260, At2g46820, At4g12800, At5g64040, At3g16140, At4g28750, At4g02770, lcl_NC_011032.1_prot_YP_002000468.1_2, AtCg00070, lcl_NC_011032.1_prot_YP_002000472.1_6, lcl_NC_011032.1_prot_YP_002000476.1_10, lcl_NC_011032.1_prot_YP_002000473.1_7, lcl_NC_011032.1_prot_YP_002000474.1_8, lcl_NC_011032.1_prot_YP_002000475.1_9, lcl_NC_011032.1_prot_YP_002000500.1_34, lcl_NC_011032.1_prot_YP_002000501.1_35, lcl_NC_011032.1_prot_YP_002000502.1_36, lcl_NC_011032.1_prot_YP_002000503.1_37, lcl_NC_011032.1_prot_YP_002000511.1_45, lcl_NC_011032.1_prot_YP_002000512.1_46, lcl_NC_011032.1_prot_YP_002000513.1_47, lcl_NC_011032.1_prot_YP_002000514.1_48, At1g06680, lcl_NC_016132.3_prot_XP_003564708.1_7583, At1g67740, At1g79040, At2g06520, At2g30570, At3g21055, At3g50820, At4g05180, At4g21280, At5g66570, lcl_NC_011032.1_prot_YP_002000490.1_24, lcl_NC_011032.1_prot_YP_002000491.1_25, lcl_NC_011032.1_prot_YP_002000492.1_26, lcl_NC_011032.1_prot_YP_002000529.1_63, lcl_NC_011032.1_prot_YP_002000535.1_69, lcl_NC_011032.1_prot_YP_002000541.1_75, lcl_NC_011032.1_prot_YP_002000544.1_78, lcl_NC_016132.3_prot_XP_003565117.1_8291, lcl_NC_016132.3_prot_XP_003569145.1_5298